Selenocompound metabolism in Shewanella baltica BA175
Subsystem of Path2Models BMID000000142192, a genome-scale metabolic model of Shewanella baltica BA175. It holds 12 reactions and 13 genes.
The model assigns no subsystems; reactions are grouped by the KEGG pathway of their KEGG reaction, so a group may be only a fragment of its pathway. Arrows are two-way because the pipeline did not curate directions.

reaction | equation | compartment | EC | gene rule | PMID
MNXR15372_i: Hydrogen selenide:NADP+ oxidoreductase | 2 H(+) + 3 H2O + 3 NADP(+) + hydrogen selenide <=> 5 H(+) + selenous acid + 3 NADPH | intracellular | 1.8.1.2, 1.8.1.9 | Sbal175_2198 | -
MNXR4805_i: ATP:selenide, water phosphotransferase | H2O + ATP + hydrogen selenide <=> H(+) + selenophosphate + AMP + phosphate | intracellular | 2.7.9.3 | Sbal175_0215 | -
MNXR57189_i: L-selenocysteine selenide-lyase (L-alanine-forming) | H(+) + L-alanine zwitterion + an oxidized electron acceptor + hydrogen selenide <=> AH2 + L-selenocysteine zwitterion | intracellular | 4.4.1.16 | Sbal175_3485 | -
MNXR15849_i: O-phosphorylhomoserine:selenocysteine Se-(3-amino-3-carboxypropyl)transferase | H(+) + O-phosphonato-L-homoserine(2-) + L-selenocysteine zwitterion <=> H(+) + L-selenocystathionine + phosphate | intracellular | 2.5.1.-, 2.5.1.48 | Sbal175_0627 | -
MNXR11613_i: O4-succinyl-L-homoserine:L-selenocysteine Se-(3-amino-3-carboxypropyl)transferase | H(+) + L-selenocystathionine + succinate(2-) <=> L-selenocysteine zwitterion + O-succinyl-L-homoserinate(1-) | intracellular | 2.5.1.48 | Sbal175_0627 | -
MNXR15847_i: Selenocystathionine L-homocysteine-lyase (deaminating) | 2 H(+) + NH4(+) + pyruvate + selenohomocysteine <=> 2 H(+) + L-selenocystathionine + H2O | intracellular | 4.4.1.8 | Sbal175_2514 | -
MNXR55908_i: ATP:selenate adenylyltransferase | 2 H(+) + selenic acid + ATP <=> 2 H(+) + diphosphate(3-) + adenosine 5'-phosphoselenate | intracellular | 2.7.7.4 | Sbal175_0958 or Sbal175_0959 | -
MNXR59708_i: Selenomethionine:tRNAMet ligase (AMP-forming) | diphosphate(3-) + AMP + Sem-tRNA(Met) <=> L-selenomethionine + ATP + tRNA(Met) | intracellular | 6.1.1.10 | Sbal175_1913 | -
MNXR59707_i: Selenomethionine methanethiol-lyase (deaminating) | NH4(+) + 2-oxobutanoate + methylselenol <=> L-selenomethionine + H2O | intracellular | 4.4.1.1, 4.4.1.11 | Sbal175_2716 or Sbal175_3937 | -
MNXR61122_i: 5-methyltetrahydropteroyltri-L-glutamate:L-selenohomocysteine Se-methyltransferase | 5 H(+) + L-selenomethionine + tetrahydropteroyltri-L-glutamate(4-) <=> 5 H(+) + selenohomocysteine + 5-methyltetrahydropteroyltri-L-glutamate(4-) | intracellular | 2.1.1.13, 2.1.1.14 | Sbal175_1004 or Sbal175_1220 or Sbal175_3556 | -
MNXR61123_i: Se-methyl-L-selenocysteine methaneselenol-lyase (deaminating; pyruvate-forming) | H2O + Se-methyl-L-selenocysteine zwitterion <=> NH4(+) + pyruvate + methylselenol | intracellular | 4.4.1.16 | Sbal175_3485 | -
MNXR61128_i: methaneselenol:NADP+ oxidoreductase | 2 H2O + 2 NADP(+) + methylselenol <=> 2 H(+) + Methylselenic acid + 2 NADPH | intracellular | 1.8.1.9 | Sbal175_2198 | -

Genes: Sbal175_2198, Sbal175_0215, Sbal175_2716, Sbal175_3937, Sbal175_1913, Sbal175_0627, Sbal175_3485, Sbal175_0958, Sbal175_0959, Sbal175_2514, Sbal175_1004, Sbal175_1220, Sbal175_3556